glyphosate degradation III in an organism or community that the file does not name
Subsystem of filtered-Reactions.tbl (DriesClose/Validation-PaRMMoSaHN), a genome-scale metabolic model of an organism or community that the file does not name. It holds 4 reactions and 2 genes.

reaction | equation | compartment | EC | gene rule | PMID
rxn00139_c0: AMP:diphosphate phospho-D-ribosyltransferase | PRPP + Adenine → H+ + AMP + PPi | cytosol | 2.4.2.7 | OCPOBL_10820 | -
rxn00915_c0: GMP:diphosphate 5-phospho-alpha-D-ribosyltransferase | PRPP + Guanine → H+ + PPi + GMP | cytosol | 2.4.2.22 | OCPOBL_10820 or OCPOBL_27870 | -
rxn03039_c0: 1-(5'-Phosphoribosyl)-5-amino-4-imidazolecarboxamide:pyrophosphate phosphoribosyltransferase | PRPP + 5-Amino-4-imidazolecarboxyamide → H+ + PPi + AICAR | cytosol | 2.4.2.7 | OCPOBL_10820 | -
rxn12778_c0: adenine phosphoribosyltransferase | H+ + PPi + AICAR ⇌ PRPP + C04051 | cytosol | 2.4.2.7 | OCPOBL_10820 | -